KBase model GCF_000012605.1: Oxidative Phosphorylation
Organism: Hydrogenovibrio crunogenus XCL-2
6 reactions and 12 genes.
The model file names no subsystems; reactions are grouped by the subsystem or pathway that their identifiers have in BiGG, VMH, KEGG or MetaCyc, so a group may be only a fragment of its pathway.

- FADH2 + Ubiquinone-8 → FAD + H+ + Ubiquinol-8 in the cytosol. succinate dehyrdogenase, encoded by (TCR_RS10605 and TCR_RS10610) or TCR_RS10620.
- NADH + H+ + 2-Demethylmenaquinone 8 → NAD + 2-Demethylmenaquinol 8 in the cytosol. quinone reductase (EC 1.6.5.2, 1.6.5.3), encoded by (TCR_RS04780 and TCR_RS05030) or TCR_RS04460.
- 2 H+ [cytosol] + Nitrate [cytosol] + Ubiquinol-8 [cytosol] → H2O [cytosol] + 2 H+ [extracellular space] + Nitrite [cytosol] + Ubiquinone-8 [cytosol]. Nitrate reductase (Ubiquinol-8) (EC 1.7.99.4), encoded by TCR_RS06035.
- 2 H+ [cytosol] + Nitrate [cytosol] + Menaquinol 8 [cytosol] ⇌ H2O [cytosol] + 2 H+ [extracellular space] + Nitrite [cytosol] + Menaquinone 8 [cytosol]. Nitrate reductase (Menaquinol-8), encoded by (TCR_RS00195 and TCR_RS06020 and TCR_RS06025) or TCR_RS06035.
- NADH + H+ + Menaquinone 8 → NAD + Menaquinol 8 in the cytosol. NADH dehydrogenase (menaquinone-8 & 0 protons) (EC 1.6.5.3), encoded by (TCR_RS04780 and TCR_RS05030) or TCR_RS04460.
- 0.5 O2 [cytosol] + 2 H+ [cytosol] + Menaquinol 8 [cytosol] → H2O [cytosol] + 2 H+ [extracellular space] + Menaquinone 8 [cytosol]. cytochrome oxidase bd (menaquinol-8: 2 protons), encoded by TCR_RS05175 or TCR_RS05170 or TCR_RS10620.